# Glycine, serine and threonine metabolism - Erwinia amylovora CFBP1430
KEGG pathway eam00260
Organism: Erwinia amylovora CFBP1430 (Prokaryotes > Bacteria > Enterobacteria > Erwinia)
Projected from a reference pathway through KEGG orthologs, so not all of it need apply to this organism.
Class: Metabolism > Amino acid metabolism

[Threonine biosynthesis, aspartate => homoserine => threonine (module M00018, complete in this genome)]
1. L-Aspartate => 4-Phospho-L-aspartate. ATP + L-Aspartate <=> ADP + 4-Phospho-L-aspartate (R00480, EC 2.7.2.4). Catalysed by aspartate kinase: lysC (EAMY_3339); bifunctional aspartokinase / homoserine dehydrogenase 1: thrA (EAMY_2951); bifunctional aspartokinase / homoserine dehydrogenase 2: metL (EAMY_0139).
2. 4-Phospho-L-aspartate => L-Aspartate 4-semialdehyde. L-Aspartate 4-semialdehyde + Orthophosphate + NADP+ <=> 4-Phospho-L-aspartate + NADPH + H+ (R02291, EC 1.2.1.11). Catalysed by aspartate-semialdehyde dehydrogenase: asd (EAMY_3471).
3. L-Aspartate 4-semialdehyde <=> L-Homoserine. L-Homoserine + NAD+ <=> L-Aspartate 4-semialdehyde + NADH + H+ (R01773, EC 1.1.1.3). Catalysed by bifunctional aspartokinase / homoserine dehydrogenase 1: thrA; bifunctional aspartokinase / homoserine dehydrogenase 2: metL. Alternatively: L-Homoserine + NADP+ <=> L-Aspartate 4-semialdehyde + NADPH + H+ (R01775, EC 1.1.1.3). Catalysed by bifunctional aspartokinase / homoserine dehydrogenase 1: thrA; bifunctional aspartokinase / homoserine dehydrogenase 2: metL.
4. L-Homoserine => O-Phospho-L-homoserine. ATP + L-Homoserine <=> ADP + O-Phospho-L-homoserine (R01771, EC 2.7.1.39). Catalysed by homoserine kinase: thrB (EAMY_2950).
5. O-Phospho-L-homoserine => L-Threonine. O-Phospho-L-homoserine + H2O <=> L-Threonine + Orthophosphate (R01466, EC 4.2.3.1). Catalysed by threonine synthase: thrC (EAMY_2949).

[Serine biosynthesis, glycerate-3P => serine (module M00020, complete in this genome)]
1. 3-Phospho-D-glycerate <=> 3-Phosphonooxypyruvate. 3-Phospho-D-glycerate + NAD+ <=> 3-Phosphonooxypyruvate + NADH + H+ (R01513, EC 1.1.1.95). Catalysed by D-3-phosphoglycerate dehydrogenase / 2-oxoglutarate reductase: serA (EAMY_0632).
2. 3-Phosphonooxypyruvate <=> O-Phospho-L-serine. O-Phospho-L-serine + 2-Oxoglutarate <=> 3-Phosphonooxypyruvate + L-Glutamate (R04173, EC 2.6.1.52). Catalysed by phosphoserine aminotransferase: serC (EAMY_1344).
3. O-Phospho-L-serine => L-Serine. O-Phospho-L-serine + H2O <=> L-Serine + Orthophosphate (R00582, EC 3.1.3.3). Catalysed by phosphoserine phosphatase: serB (EAMY_2975).

[Betaine biosynthesis, choline => betaine (module M00555, complete in this genome)]
1. Choline => Betaine aldehyde. Choline + Acceptor <=> Betaine aldehyde + Reduced acceptor (R01025, EC 1.1.99.1). Catalysed by choline dehydrogenase: betA (EAMY_1715).
2. Betaine aldehyde => Betaine. Betaine aldehyde + NAD+ + H2O <=> Betaine + NADH + 2 H+ (R02565, EC 1.2.1.8). Catalysed by betaine-aldehyde dehydrogenase: betB (EAMY_1714). Alternatively: Betaine aldehyde + NADP+ + H2O <=> Betaine + NADPH + 2 H+ (R02566, EC 1.2.1.8). Catalysed by betaine-aldehyde dehydrogenase: betB.

[Glycine cleavage system (module M00621, complete in this genome)]
1. Glycine + Lipoylprotein <=> [Protein]-S8-aminomethyldihydrolipoyllysine + CO2 (R03425, EC 1.4.4.2). Catalysed by glycine cleavage system P protein (glycine dehydrogenase): gcvP (EAMY_0642).
2. [Protein]-S8-aminomethyldihydrolipoyllysine + Tetrahydrofolate <=> Dihydrolipoylprotein + 5,10-Methylenetetrahydrofolate + Ammonia (R04125, EC 2.1.2.10). Catalysed by glycine cleavage system T protein (aminomethyltransferase): gcvT (EAMY_0640).
3. Dihydrolipoylprotein => Lipoylprotein. Dihydrolipoylprotein + NAD+ <=> Lipoylprotein + NADH + H+ (R03815, EC 1.8.1.4). Catalysed by dihydrolipoyl dehydrogenase: lpdA (EAMY_2835).
4. From the substrate of step 2: Glycine + Tetrahydrofolate => Ammonia + 5,10-Methylenetetrahydrofolate. Glycine + Tetrahydrofolate + NAD+ <=> 5,10-Methylenetetrahydrofolate + Ammonia + CO2 + NADH + H+ (R01221, EC 1.4.1.27). Catalysed by glycine cleavage system P protein (glycine dehydrogenase): gcvP; dihydrolipoyl dehydrogenase: lpdA; glycine cleavage system T protein (aminomethyltransferase): gcvT; glycine cleavage system H protein: gcvH (EAMY_0641).

[Further reactions]
L-Aspartate 4-semialdehyde => L-2,4-Diaminobutanoate. L-Glutamate + L-Aspartate 4-semialdehyde <=> 2-Oxoglutarate + L-2,4-Diaminobutanoate (R06977, EC 2.6.1.76). Catalysed by diaminobutyrate-2-oxoglutarate transaminase: dat (EAMY_0465).
Glycine <=> L-Serine. 5,10-Methylenetetrahydrofolate + Glycine + H2O <=> Tetrahydrofolate + L-Serine (R00945, EC 2.1.2.1). Catalysed by glycine hydroxymethyltransferase: glyA (EAMY_2604).
L-Serine => Pyruvate. L-Serine <=> Pyruvate + Ammonia (R00220, EC 4.3.1.17, 4.3.1.19). Catalysed by L-serine dehydratase: sdaA (EAMY_2012); threonine dehydratase: ilvA (EAMY_0162).
L-2,4-Diaminobutanoate => 1,3-Diaminopropane. L-2,4-Diaminobutanoate <=> 1,3-Diaminopropane + CO2 (R07650, EC 4.1.1.86). Catalysed by L-2,4-diaminobutyrate decarboxylase: dfoJ (EAMY_3238), ddc (EAMY_0466).
L-Threonine <=> Glycine. L-Threonine <=> Glycine + Acetaldehyde (R00751, EC 4.1.2.48). Catalysed by threonine aldolase: ltaA (EAMY_1320).
Glycine => Guanidinoacetate. L-Arginine + Glycine <=> L-Ornithine + Guanidinoacetate (R00565, EC 2.1.4.1). Catalysed by glycine amidinotransferase: hsvA (EAMY_0520).
Glycine <=> L-Allothreonine. L-Allothreonine <=> Glycine + Acetaldehyde (R06171, EC 4.1.2.48). Catalysed by threonine aldolase: ltaA.
L-Allothreonine => L-2-Amino-3-oxobutanoic acid. L-Allothreonine + NADP+ <=> L-2-Amino-3-oxobutanoic acid + NADPH + H+ (R10851, EC 1.1.1.381). Catalysed by 3-hydroxy acid dehydrogenase / malonic semialdehyde reductase: ydfG (EAMY_1746).
L-Threonine => 2-Oxobutanoate. L-Threonine <=> 2-Oxobutanoate + Ammonia (R00996, EC 4.3.1.19). Catalysed by threonine dehydratase: ilvA.
L-Serine => Phosphatidylserine. CDP-diacylglycerol + L-Serine <=> CMP + Phosphatidylserine (R01800, EC 2.7.8.8). Catalysed by CDP-diacylglycerol---serine O-phosphatidyltransferase: pssA (EAMY_2724).
L-Serine => L-Tryptophan. L-Serine + Indoleglycerol phosphate <=> L-Tryptophan + D-Glyceraldehyde 3-phosphate + H2O (R02722, EC 4.2.1.20). Catalysed by tryptophan synthase alpha chain: trpA (EAMY_1920); tryptophan synthase beta chain: trpB (EAMY_1919).
D-Glycerate <=> Hydroxypyruvate. D-Glycerate + NAD+ <=> Hydroxypyruvate + NADH + H+ (R01388, EC 1.1.1.81). Catalysed by glyoxylate/hydroxypyruvate/2-ketogluconate reductase: yiaE (EAMY_3667).
D-Glycerate <=> Hydroxypyruvate. D-Glycerate + NADP+ <=> Hydroxypyruvate + NADPH + H+ (R01392, EC 1.1.1.79, 1.1.1.81). Catalysed by glyoxylate/hydroxypyruvate/2-ketogluconate reductase: yiaE.
D-Glycerate => 2-Phospho-D-glycerate. D-Glycerate + ATP <=> 2-Phospho-D-glycerate + ADP (R08572, EC 2.7.1.165). Catalysed by glycerate 2-kinase: glxK (EAMY_0732).
2-Phospho-D-glycerate <=> 3-Phospho-D-glycerate (R01518, EC 5.4.2.11). Catalysed by 2,3-bisphosphoglycerate-dependent phosphoglycerate mutase: gpmA (EAMY_1189); 2,3-bisphosphoglycerate-dependent phosphoglycerate mutase: gpmB (EAMY_2958).

[Modules complete in this genome]
Serine biosynthesis, glycerate-3P => serine (M00020)
Threonine biosynthesis, aspartate => homoserine => threonine (M00018)
Betaine biosynthesis, choline => betaine (M00555)
Glycine cleavage system (M00621)
